Prokaryote_Universal (emmamglass/reconstructor): Spodoptera littoralis pheromone biosynthesis
Organism: an organism or community that the file does not name
23 reactions.
The model file names no subsystems; reactions are grouped by the subsystem or pathway that their identifiers have in BiGG, VMH, KEGG or MetaCyc, so a group may be only a fragment of its pathway.

1. n-tetradecanoyl-CoA, NADPH2:O2 oxidoreductase [11-(E) desaturating] (rxn03631_c), EC 1.14.99.31
   NADH + O2 + H+ + Myristoyl-CoA => 2 H2O + NAD + (11E)-Tetradecenoyl-CoA  (cytosol)

2. myristoyl-CoA 11-(E) desaturase (rxn17133_c), EC 1.14.99.31
   O2 + H+ + Myristoyl-CoA + NADH-P-OR-NOP <=> 2 H2O + (11E)-Tetradecenoyl-CoA + NAD(P)+  (cytosol)

3. rxn44460_c, EC 1.14.19.24
   O2 + 2 H+ + Myristoyl-CoA + 2 FERROCYTOCHROME-B5 <=> 2 H2O + (11E)-Tetradecenoyl-CoA + 2 Cytochromes-B-Oxidized  (cytosol)

4. rxn46476_c
   2 NADPH + 2 H+ + (11E)-Tetradecenoyl-CoA <=> 2 NADP + CoA + (11E)-tetradec-11-enol  (cytosol)

5. rxn40548_c
   Acetyl-CoA + (11E)-tetradec-11-enol <=> CoA + (11E)-tetradec-11-en-1-yl acetate  (cytosol)

6. rxn47480_c
   O2 + 2 H+ + (11E)-Tetradecenoyl-CoA + 2 FERROCYTOCHROME-B5 <=> 2 H2O + 2 Cytochromes-B-Oxidized + (9Z,11E)-tetradec-9,11-dienoyl-CoA  (cytosol)

7. rxn40685_c, EC 1.14.19.5
   O2 + 2 H+ + Myristoyl-CoA + 2 FERROCYTOCHROME-B5 <=> 2 H2O + (11Z)-Tetradecenoyl-CoA + 2 Cytochromes-B-Oxidized  (cytosol)

8. N-Tetradecanoyl-Coa,Nadph:O2 Oxidoreductase [11-(Z) Desaturating] (rxn17134_c), EC 1.14.99.32
   O2 + H+ + Myristoyl-CoA + NADH-P-OR-NOP <=> 2 H2O + (11Z)-Tetradecenoyl-CoA + NAD(P)+  (cytosol)

9. rxn42975_c
   2 NADPH + 2 H+ + (11Z)-Tetradecenoyl-CoA <=> 2 NADP + CoA + (11Z)-tetradec-11-enol  (cytosol)

10. rxn45319_c
   Acetyl-CoA + (11Z)-tetradec-11-enol <=> CoA + (11Z)-tetradec-11-en-1-yl acetate  (cytosol)

11. rxn42497_c
   2 NADPH + 2 H+ + (9Z,11E)-tetradec-9,11-dienoyl-CoA <=> 2 NADP + CoA + (9Z,11E)-tetradeca-9,11-dien-1-ol  (cytosol)

12. rxn42081_c
   Acetyl-CoA + (9Z,11E)-tetradeca-9,11-dien-1-ol <=> CoA + (9Z,11E)-tetradeca-9,11-dien-1-yl acetate  (cytosol)

13. n-tetradecanoyl-CoA, NADH:O2 oxidoreductase [11-(Z) desaturating] (rxn03632_c), EC 1.14.99.32
   NADH + O2 + H+ + Myristoyl-CoA => 2 H2O + NAD + (11Z)-Tetradecenoyl-CoA  (cytosol)

14. n-tetradecanoyl-CoA,NADPH:O2 oxidoreductase [11-(E) desaturating] (rxn04994_c), EC 1.14.99.31
   NADPH + O2 + H+ + Myristoyl-CoA => 2 H2O + NADP + (11E)-Tetradecenoyl-CoA  (cytosol)

15. n-tetradecanoyl-CoA,NADPH:O2 oxidoreductase [11-(Z) desaturating] (rxn04995_c), EC 1.14.99.32
   NADPH + O2 + H+ + Myristoyl-CoA => 2 H2O + NADP + (11Z)-Tetradecenoyl-CoA  (cytosol)

16. rxn41284_c
   2 NADPH + 2 H+ + Myristoyl-CoA <=> 2 NADP + CoA + 1-Hydroxytetradecane  (cytosol)

17. rxn41989_c
   Acetyl-CoA + 1-Hydroxytetradecane <=> CoA + tetradecan-1-yl acetate  (cytosol)

18. rxn42873_c
   H+ + ETF-Oxidized + (11Z)-hexadecenoyl-CoA <=> ETF-Reduced + (2E,11Z)-hexadec-2,11-dienoyl-CoA  (cytosol)

19. rxn45240_c
   (11Z)-(S)-3-hydroxyhexadec-11-enoyl-CoA <=> H2O + (2E,11Z)-hexadec-2,11-dienoyl-CoA  (cytosol)

20. rxn45732_c
   NAD + (11Z)-(S)-3-hydroxyhexadec-11-enoyl-CoA <=> NADH + H+ + (11Z)-3-oxohexadecenoyl-CoA  (cytosol)

21. rxn47141_c
   Acetyl-CoA + (9Z)-tetradecenoyl-CoA <=> CoA + (11Z)-3-oxohexadecenoyl-CoA  (cytosol)

22. rxn47197_c
   2 NADPH + 2 H+ + (9Z)-tetradecenoyl-CoA <=> 2 NADP + CoA + (9Z)-tetradecenol  (cytosol)

23. rxn41258_c
   Acetyl-CoA + (9Z)-tetradecenol <=> CoA + (9Z)-tetradecen-1-yl acetate  (cytosol)